AGORA2 Staphylococcus epidermidis M23864W2grey: Nucleotide salvage pathway
Organism: Staphylococcus epidermidis M23864W2grey
4 reactions and 7 genes.

1. Adenine Phosphoribosyltransferase (ADPT), EC 2.4.2.7, 2.4.2.8
   Adenine + 5-Phospho-alpha-D-ribose 1-diphosphate => AMP + Diphosphate  (cytosol)
   Genes: HMPREF0794_RS10385 or EQW00_RS06090 [WP_001832698.1]

2. Guanine Phosphoribosyltransferase (GUAPRT), EC 2.4.2.22, 2.4.2.7, 2.4.2.8
   Guanine + 5-Phospho-alpha-D-ribose 1-diphosphate => GMP + Diphosphate  (cytosol)
   Genes: hpt [WP_001832216.1] or HMPREF0794_RS00565

3. Hypoxanthine Phosphoribosyltransferase (Hypoxanthine) (HXPRT), EC 2.4.2.8
   Hypoxanthine + 5-Phospho-alpha-D-ribose 1-diphosphate => IMP + Diphosphate  (cytosol)
   Genes: HMPREF0794_RS00565 or hpt [WP_001832216.1]

4. uracil phosphoribosyltransferase (UPPRT), EC 2.4.2.9
   5-Phospho-alpha-D-ribose 1-diphosphate + uracil => Diphosphate + UMP  (cytosol)
   Genes: (HMPREF0794_RS08320 or upp [WP_001829916.1] or HMPREF0794_RS00260) and HMPREF0794_RS08320